Organism: Mus musculus
Category: Metabolite Pathway / Metabolic
Propagated by homology from SMP0017855

Summary
A triglyceride (TG, triacylglycerol, TAG, or triacylglyceride) is an ester derived from glycerol and three fatty acids. Triglycerides are the main constituents of body fat in humans and other animals, as well as vegetable fat. They are also present in the blood to enable the bidirectional transference of adipose fat and blood glucose from the liver, and are a major component of human skin oils (Wikipedia). De novo biosynthesis of triglycerides is also known as the phosphatidic acid pathway, and it is mainly associated with the liver and adipose tissue. All membrane-localized enzymes are coloured dark green in the image. First, dihydroxyacetone phosphate (or glycerone phosphate) from glycolysis is used by the cytosolic enzyme glycerol-3-phosphate dehydrogenase [NAD(+)] to synthesize sn-glycerol 3-phosphate. Second, the mitochondrial outer membrane enzyme glycerol-3-phosphate acyltransferase esterifies an acyl-group to the sn-1 position of sn-glycerol 3-phosphate to form 1-acyl-sn-glycerol 3-phosphate (lysophosphatidic acid or LPA). The next three steps are localized to the endoplasmic reticulum membrane. The enzyme 1-acyl-sn-glycerol-3-phosphate acyltransferase converts LPA into phosphatidic acid (1,2-diacyl-sn-glycerol 3-phosphate) by esterifying an acyl-group to the sn-2 position of the glycerol backbone. Next, magnesium-dependent phosphatidate phosphatase catalyzes the conversion of phosphatidic acid into diacylglycerol. Last, the enzyme diacylglycerol O-acyltransferase synthesizes triacylglycerol from diacylglycerol and a fatty acyl-CoA.

Reactions and transport
1. NADH + Dihydroxyacetone phosphate + Hydrogen Ion => NAD + Glycerol 3-phosphate; enzyme: Glycerol-3-phosphate dehydrogenase [NAD(+)], cytoplasmic (Gpd1)
2. Palmityl-CoA + Glycerol 3-phosphate => Coenzyme A + LPA(16:0/0:0); enzyme: Glycerol-3-phosphate acyltransferase 1, mitochondrial (Gpam)
3. Transport: LPA(16:0/0:0) [Mitochondrial Outer Membrane] => LPA(16:0/0:0) [Endoplasmic Reticulum Membrane]
4. Gondoyl-CoA + LPA(16:0/0:0) => Coenzyme A + PA(16:0/20:1(11Z)); enzyme: 1-acyl-sn-glycerol-3-phosphate acyltransferase beta (Agpat2)
5. Water + PA(16:0/20:1(11Z)) => DG(16:0/20:1(11Z)/0:0) + Phosphate; enzyme: Phosphatidate phosphatase LPIN1 (Lpin1)
6. DG(16:0/20:1(11Z)/0:0) + Docosanoyl-CoA => TG(16:0/20:1(11Z)/22:0) + Coenzyme A; enzyme: Diacylglycerol O-acyltransferase 1 (Dgat1)

Linked pathways
Glycolysis via Dihydroxyacetone phosphate

Proteins
Diacylglycerol O-acyltransferase 1 (Dgat1, Q9Z2A7); Glycerol-3-phosphate acyltransferase 1, mitochondrial (Gpam, Q61586); Phosphatidate phosphatase LPIN1 (Lpin1, Q91ZP3); 1-acyl-sn-glycerol-3-phosphate acyltransferase beta (Agpat2, Q8K3K7); Glycerol-3-phosphate dehydrogenase [NAD(+)], cytoplasmic (Gpd1, P13707)

Metabolites
Coenzyme A; DG(16:0/20:1(11Z)/0:0); Dihydroxyacetone phosphate; Docosanoyl-CoA; Glycerol 3-phosphate; Gondoyl-CoA; Hydrogen Ion; LPA(16:0/0:0); NAD; NADH; PA(16:0/20:1(11Z)); Palmityl-CoA; Phosphate; TG(16:0/20:1(11Z)/22:0); Water

References
PMID 8944226, PMID 3027100, PMID 3755721, PMID 3015943, PMID 11792863, PMID 11138012, PMID 16141072

Pathway: De Novo Triacylglycerol Biosynthesis TG(16:0/20:1(11Z)/22:0) (SMP0065343, PW066353)